AGORA2 Salmonella enterica subsp enterica serovar Agona str 63 H 87: Sulfur metabolism
Organism: Salmonella enterica subsp enterica serovar Agona str 63 H 87
12 reactions and 20 genes.

1. S-Alkyl-L-cysteine S-oxide alkyl-sulfenate-lyase
   S-Alkyl-L-cysteine S-oxide <-> 2-aminoacrylic acid + Alkyl sulfenate  (cytosol)
   Genes: SA63_RS03785 or WP_000130270.1

2. thiol-containing-reductant:hydroperoxide oxidoreductase
   2 Aryl thiol + Hydroperoxide <-> Water + alcohol + Oxidized thiol-containing reductant (R-S-S-R)  (cytosol)
   Genes: WP_001068686.1 or WP_000152297.1

3. 2-mercaptoethanesulfonate,acetoacetate:NADP+ oxidoreductase
   Acetoacetate + Coenzyme M + Nicotinamide adenine dinucleotide phosphate <-> Carbon dioxide + Nicotinamide adenine dinucleotide phosphate - reduced + 2-(2-Oxopropylthio)ethanesulfonate  (cytosol)
   Genes: WP_000537407.1

4. S-Methyl-3-phospho-1-thio-D-glycerate phosphohydrolase
   Water + S-Methyl-3-phospho-1-thio-D-glycerate <-> proton + S-Methyl-1-thio-D-glycerate + hydrogenphosphate  (cytosol)
   Genes: WP_000359652.1 or SA63_RS23040

5. Sulfoacetaldehyde acetyltransferase, EC 2.3.3.15
   hydrogenphosphate + Sulfoacetaldehyde -> Acetyl phosphate + proton + Sulfite  (cytosol)
   Genes: WP_000132749.1 or SA63_RS05660

6. sulfite reductase (NADPH2), EC 1.8.1.2
   5 proton + 3 Nicotinamide adenine dinucleotide phosphate - reduced + Sulfite -> 3 Water + Hydrogen sulfide + 3 Nicotinamide adenine dinucleotide phosphate  (cytosol)
   Genes: 1265619.3.3717_14.peg or 1265619.3.3718_15.peg

7. Thiosulfate thiol sulfurtransferase
   2 Reduced glutathione + thiosulfate(2-) <-> Oxidized glutathione + Hydrogen sulfide + Sulfite  (cytosol)
   Genes: WP_000143862.1

8. Thiosulfate Sulfurtransferase, EC 2.8.1.1
   hydrogen cyanide + thiosulfate(2-) <-> proton + Sulfite + thiocyanate  (cytosol)
   Genes: SA63_RS08170

9. Sulfate adenyltransferase, EC 2.7.7.4
   ATP + GTP + Water + sulfate -> 5-adenylyl sulfate(2-) + GDP + hydrogenphosphate + Diphosphate  (cytosol)
   Genes: (WP_000372384.1 or SA63_RS03075) and SA63_RS03070

10. 3-Phosphoadenylylsulfate:triglucosyl-1-O-alkyl-2-O-acylglycerol 6-sulfotransferase
   alpha-D-Glucosyl-1,6-alpha-D-glucosyl-1,6-alpha-D-glucosyl-1,3-1-O- alkyl-2-O-acylglycerol + Phosphoadenosine phosphosulfate <-> 6-Sulfo-alpha-D-glucosyl-1,6-alpha-D-glucosyl-1,6-alpha-D-glucosyl- 1,3-1-O-alkyl-2-O-acylglycerol + proton + adenosine 3,5-bismonophosphate(4-)  (cytosol)
   Genes: WP_000899638.1 or WP_024142035.1

11. AMP,sulfite:thioredoxin-disulfide oxidoreductase(adenosine-5-phosphosulfate-forming), EC 1.8.4.10
   Water + Phosphoadenosine phosphosulfate + Reduced thioredoxin -> AMP + 2 proton + hydrogenphosphate + Sulfite + Oxidized thioredoxin  (cytosol)
   Genes: SA63_RS18030 and unknown gene

12. Thioredoxin reductase (EC 1.8.1.9)
   proton + Nicotinamide adenine dinucleotide phosphate - reduced + Oxidized thioredoxin <-> Nicotinamide adenine dinucleotide phosphate + Reduced thioredoxin  (cytosol)
   Genes: SA63_RS04025

Genes: SA63_RS03785, WP_000130270.1, WP_001068686.1, WP_000152297.1, WP_000537407.1, WP_000359652.1, SA63_RS23040, SA63_RS18030, WP_000132749.1, SA63_RS05660, WP_000372384.1, SA63_RS03075, SA63_RS03070, 1265619.3.3717_14.peg, 1265619.3.3718_15.peg, WP_000899638.1, WP_024142035.1, SA63_RS08170, SA63_RS04025, WP_000143862.1